One subsystem of Lactobacillus plantarum subsp. plantarum strain CGMCC 1.557 (Tjmoutinho/Lactobacillus), a genome-scale metabolic model of Lactiplantibacillus plantarum subsp. plantarum: 11 reactions and 7 genes.
The model file names no subsystems; reactions are grouped by the subsystem or pathway that their identifiers have in BiGG, VMH, KEGG or MetaCyc, so a group may be only a fragment of its pathway.

1. ATP:pantothenate 4'-phosphotransferase, EC 2.7.1.33
   ATP + PAN ⇌ ADP + H+ + 4-phosphopantothenate  (cytosol)
   Genes: 337330_._9_._peg_._282 or 337330_._9_._peg_._282

2. (R)-4'-Phosphopantothenate:L-cysteine ligase, EC 6.3.2.5
   CTP + L-Cysteine + 4-phosphopantothenate → PPi + CMP + 2 H+ + (R)-4'-Phosphopantothenoyl-L-cysteine  (cytosol)
   Genes: 337330_._9_._peg_._849

3. ATP:pantothenate 4'-phosphotransferase, EC 2.7.1.33
   ATP + N-Pantothenoylcysteine ⇌ ADP + H+ + (R)-4'-Phosphopantothenoyl-L-cysteine  (cytosol)
   Genes: 337330_._9_._peg_._282

4. N-[(R)-4'-Phosphopantothenoyl]-L-cysteine carboxy-lyase, EC 4.1.1.36
   H+ + (R)-4'-Phosphopantothenoyl-L-cysteine → CO2 + Phosphopantetheine  (cytosol)
   Genes: 337330_._9_._peg_._849 and 337330_._9_._peg_._849

5. ATP:pantetheine-4'-phosphate adenylyltransferase, EC 2.7.7.3
   ATP + Phosphopantetheine ⇌ PPi + Dephospho-CoA  (cytosol)
   Genes: 337330_._9_._peg_._1369

6. ATP:dephospho-CoA 3'-phosphotransferase, EC 2.7.1.24
   ATP + Dephospho-CoA → ADP + CoA + H+  (cytosol)
   Genes: 337330_._9_._peg_._755

7. ATP:pantothenate 4'-phosphotransferase, EC 2.7.1.33, 2.7.1.34
   ATP + Pantetheine ⇌ ADP + H+ + Phosphopantetheine  (cytosol)
   Genes: 337330_._9_._peg_._282

8. (R)-4'-Phosphopantothenate:L-cysteine ligase, EC 6.3.2.5, 6.3.2.51
   ATP + L-Cysteine + 4-phosphopantothenate → PPi + AMP + 2 H+ + (R)-4'-Phosphopantothenoyl-L-cysteine  (cytosol)
   Genes: 337330_._9_._peg_._849

9. (R)-Pantoate:NADP+ 2-oxidoreductase, EC 1.1.1.169
   NADP + Pantoate ⇌ NADPH + H+ + 2-Dehydropantoate  (cytosol)
   Genes: (337330_._9_._peg_._1731 or 337330_._9_._peg_._1938) or (337330_._9_._peg_._1731 or 337330_._9_._peg_._1938)

10. 5,10-Methylenetetrahydrofolate:3-methyl-2-oxobutanoate hydroxymethyltransferase, EC 2.1.2.11
   H2O + 3-Methyl-2-oxobutanoate + 5-10-Methylenetetrahydrofolate ⇌ Tetrahydrofolate + 2-Dehydropantoate  (cytosol)
   Genes: 337330_._9_._peg_._1875

11. CoA:apo-[acyl-carrier-protein] pantetheinephosphotransferase, EC 2.7.8.-, 2.7.8.7
   CoA + apo-ACP → Adenosine 3-5-bisphosphate + ACP  (cytosol)

Subsystem: Pantothenate and CoA biosynthesis